KBase model GCF_000231385.2: Reactions with no subsystem (part 1 of 2)
Organism: Desulfosporosinus meridiei DSM 13257
249 reactions and 211 genes.

- 24 UDP-glucose + Palmitoyllipoteichoic acid (n=24), linked, unsubstituted <=> 24 UDP + Palmitoyllipoteichoic acid (n=24), linked, glucose substituted in the cytosol. palmitoyl-lipoteichoic acid synthesis (n=24), linked, glucose substituted (EC 2.4.1.52), encoded by DESMER_RS21890.
- ATP + CoA + fa6 => PPi + AMP + fa6coa in the cytosol. FACOAL160(ISO) (EC 6.2.1.3), encoded by DESMER_RS21210 and DESMER_RS21205 and DESMER_RS08135 and DESMER_RS19810 and DESMER_RS20940 and DESMER_RS00750 and DESMER_RS11550.
- fa6coa + 1-isohexadecanoyl-sn-glycerol 3-phosphate => CoA + H+ + 1,2-diisohexadecanoyl-sn-glycerol 3-phosphate in the cytosol. isohexadecanoyl-1-acylglycerol-3-phosphate O-acyltransferase (EC 2.3.1.51), encoded by DESMER_RS11520 and DESMER_RS05395 and DESMER_RS03135 and DESMER_RS15475.
- CTP + 1,2-diisohexadecanoyl-sn-glycerol 3-phosphate <=> PPi + H+ + CDP-1,2-diisohexadecanoylglycerol in the cytosol. isohexadecanoyl-phosphatidate cytidylyltransferase (EC 2.7.7.41), encoded by DESMER_RS17695 and DESMER_RS11540.
- L-Serine + CDP-1,2-diisohexadecanoylglycerol => CMP + 2 H+ + Diisohexadecanoylphosphatidylserine in the cytosol. isohexadecanoyl-CDPdiacylglycerol-serine O-phosphatidyltransferase (EC 2.7.8.8), encoded by DESMER_RS11560 and DESMER_RS12770.
- 2 H+ + Diisohexadecanoylphosphatidylserine <=> CO2 + Diisohexadecanoylphosphatidylethanolamine in the cytosol. isohexadecanoyl-phosphatidylserine decarboxylase (EC 4.1.1.65), encoded by DESMER_RS17070.
- Glycerol-3-phosphate + CDP-1,2-diisohexadecanoylglycerol <=> CMP + Diisohexadecanoylphosphatidylglycerophosphate in the cytosol. isohexadecanoyl-CDPdiacylglycerol:sn-glycerol-3-phosphate 3-phosphatidyltransferase (EC 2.7.8.5), encoded by DESMER_RS06850 and DESMER_RS13220.
- ATP + 1,2-Diisohexadecanoyl-sn-glycerol <=> ADP + 1,2-diisohexadecanoyl-sn-glycerol 3-phosphate in the cytosol. isohexadecanoyl-Diacylglycerol kinase (EC 2.7.1.107), encoded by DESMER_RS19205.
- Glycerol-3-phosphate + fa6coa => CoA + 1-isohexadecanoyl-sn-glycerol 3-phosphate in the cytosol. isohexadecanoyl-glycerol-3-phosphate O-acyltransferase (EC 2.3.1.15), encoded by DESMER_RS18005 and DESMER_RS05425.
- CoA + 2 H+ + 14-methyl-pentadecanoyl-ACP <=> fa6coa + ACP in the cytosol. 14-methyl-pentadecanoyl-ACP:[acyl-carrier-protein] transferase (EC 2.3.1.0), encoded by DESMER_RS17990.
- CoA + Myristoyl-ACP <=> Myristoyl-CoA + ACP in the cytosol. [Acyl-carrier-protein] acetyltransferase, encoded by DESMER_RS17990.
- Glycerol-3-phosphate + Myristoyl-CoA => CoA + 1-tetradecanoyl-sn-glycerol 3-phosphate in the cytosol. myristoyl-glycerol-3-phosphate O-acyltransferase (EC 2.3.1.15), encoded by DESMER_RS18005 and DESMER_RS05425.
- H+ + Myristoyl-CoA + 1-tetradecanoyl-sn-glycerol 3-phosphate => CoA + 1,2-ditetradecanoyl-sn-glycerol 3-phosphate in the cytosol. myristoyl-1-acylglycerol-3-phosphate O-acyltransferase (EC 2.3.1.51), encoded by DESMER_RS11520 and DESMER_RS05395 and DESMER_RS03135 and DESMER_RS15475.
- CoA + H+ + Octodecanoyl-ACP <=> strcoa + ACP in the cytosol. stearyl-ACP:[acyl-carrier-protein] transferase (EC 2.3.1.3), encoded by DESMER_RS17990.
- H+ + strcoa + 1-octadecanoyl-sn-glycerol 3-phosphate => CoA + 1,2-dioctadecanoyl-sn-glycerol 3-phosphate in the cytosol. stearoyl-1-acylglycerol-3-phosphate O-acyltransferase (EC 2.3.1.51), encoded by DESMER_RS11520 and DESMER_RS05395 and DESMER_RS03135 and DESMER_RS15475.
- CoA + 2 H+ + 13-methyl-tetra-decanoyl-ACP <=> fa3coa + ACP in the cytosol. 13-methyl-tetra-decanoyl-ACP:[acyl-carrier-protein] transferase (EC 2.3.1.0), encoded by DESMER_RS17990.
- Glycerol-3-phosphate + fa3coa => CoA + 1-isopentadecanoyl-sn-glycerol 3-phosphate in the cytosol. isopentadecanoyl-glycerol-3-phosphate O-acyltransferase (EC 2.3.1.15), encoded by DESMER_RS18005 and DESMER_RS05425.
- fa3coa + 1-isopentadecanoyl-sn-glycerol 3-phosphate => CoA + H+ + 1,2-diisopentadecanoyl-sn-glycerol 3-phosphate in the cytosol. isopentadecanoyl-1-acylglycerol-3-phosphate O-acyltransferase (EC 2.3.1.51), encoded by DESMER_RS11520 and DESMER_RS05395 and DESMER_RS03135 and DESMER_RS15475.
- ATP + 1,2-Diisopentadecanoyl-sn-glycerol <=> ADP + 1,2-diisopentadecanoyl-sn-glycerol 3-phosphate in the cytosol. isopentadecanoyl-Diacylglycerol kinase (EC 2.7.1.107), encoded by DESMER_RS19205.
- CTP + 1,2-diisopentadecanoyl-sn-glycerol 3-phosphate <=> PPi + H+ + CDP-1,2-diisopentadecanoylglycerol in the cytosol. isopentadecanoyl-phosphatidate cytidylyltransferase (EC 2.7.7.41), encoded by DESMER_RS17695 and DESMER_RS11540.
- Glycerol-3-phosphate + CDP-1,2-diisopentadecanoylglycerol <=> CMP + Diisopentadecanoylphosphatidylglycerophosphate in the cytosol. isopentadecanoyl-CDPdiacylglycerol:sn-glycerol-3-phosphate 3-phosphatidyltransferase (EC 2.7.8.5), encoded by DESMER_RS06850 and DESMER_RS13220.
- L-Serine + CDP-1,2-diisopentadecanoylglycerol => CMP + 2 H+ + Diisopentadecanoylphosphatidylserine in the cytosol. isopentadecanoyl-CDPdiacylglycerol-serine O-phosphatidyltransferase (EC 2.7.8.8), encoded by DESMER_RS11560 and DESMER_RS12770.
- 2 H+ + Diisopentadecanoylphosphatidylserine <=> CO2 + Diisopentadecanoylphosphatidylethanolamine in the cytosol. isopentadecanoyl-phosphatidylserine decarboxylase (EC 4.1.1.65), encoded by DESMER_RS17070.
- 2-Methylbutyryl-CoA + ACP <=> CoA + H+ + 2-methylbutyryl-ACP in the cytosol. 2-methylbutanoyl-CoA:[acyl-carrier-protein] transferase (EC 2.3.1.0), encoded by DESMER_RS17990.
- Malonyl-acyl-carrierprotein- + 2-methylbutyryl-ACP => CO2 + ACP + 4-methyl-3-oxo-hexanoyl-ACP in the cytosol. 4-methyl-3-oxo-hexanoyl-ACP:malonyl-[acyl-carrier-protein] C-acyltransferase (decarboxylating) (EC 2.3.1.0), encoded by DESMER_RS18000 and DESMER_RS10220 and DESMER_RS17970.
- Isobutyryl-CoA + ACP <=> CoA + H+ + isobutyryl-ACP in the cytosol. 2-methylpropionyl-CoA:[acyl-carrier-protein] transferase (EC 2.3.1.0), encoded by DESMER_RS17990.
- Malonyl-acyl-carrierprotein- + isobutyryl-ACP => CO2 + ACP + 4-methyl-3-oxo-pentanoyl-ACP in the cytosol. 2-methylpropionyl-ACP:malonyl-[acyl-carrier-protein] C-acyltransferase (decarboxylating) (EC 2.3.1.0), encoded by DESMER_RS18000 and DESMER_RS10220 and DESMER_RS17970.
- CoA + 2 H+ + 14-methyl-hexa-decanoyl-ACP <=> fa12coa + ACP in the cytosol. 14-methyl-hexa-decanoyl-ACP:[acyl-carrier-protein] transferase (EC 2.3.1.0), encoded by DESMER_RS17990.
- fa12coa + 1-anteisoheptadecanoyl-sn-glycerol 3-phosphate => CoA + H+ + 1,2-dianteisoheptadecanoyl-sn-glycerol 3-phosphate in the cytosol. anteisoheptadecanoyl-1-acylglycerol-3-phosphate O-acyltransferase (EC 2.3.1.51), encoded by DESMER_RS11520 and DESMER_RS05395 and DESMER_RS03135 and DESMER_RS15475.
- ATP + 1,2-Dianteisoheptadecanoyl-sn-glycerol <=> ADP + 1,2-dianteisoheptadecanoyl-sn-glycerol 3-phosphate in the cytosol. anteisoheptadecanoyl-Diacylglycerol kinase (EC 2.7.1.107), encoded by DESMER_RS19205.
- CTP + 1,2-dianteisoheptadecanoyl-sn-glycerol 3-phosphate <=> PPi + H+ + CDP-1,2-dianteisoheptadecanoylglycerol in the cytosol. anteisoheptadecanoyl-phosphatidate cytidylyltransferase (EC 2.7.7.41), encoded by DESMER_RS17695 and DESMER_RS11540.
- L-Serine + CDP-1,2-dianteisoheptadecanoylglycerol => CMP + 2 H+ + Dianteisoheptadecanoylphosphatidylserine in the cytosol. anteisoheptadecanoyl-CDPdiacylglycerol-serine O-phosphatidyltransferase (EC 2.7.8.8), encoded by DESMER_RS11560 and DESMER_RS12770.
- 2 H+ + Dianteisoheptadecanoylphosphatidylserine <=> CO2 + Dianteisoheptadecanoylphosphatidylethanolamine in the cytosol. anteisoheptadecanoyl-phosphatidylserine decarboxylase (EC 4.1.1.65), encoded by DESMER_RS17070.
- 41.2914 ATP + 0.00793966 NAD + 0.00793966 NADP + 0.00793966 CoA + 0.00793966 FAD + 0.00793966 Pyridoxal phosphate + 0.00793966 S-Adenosyl-L-methionine + 0.261005 L-Glutamate + 0.00793966 Heme + 0.00793966 Mn2+ + 0.409331 Glycine + 0.00793966 Zn2+ + 0.267561 L-Alanine + 0.0424026 GTP + 0.323695 L-Lysine + 0.148326 L-Aspartate + 0.00793966 GSH + 0.00793966 Sulfate + 0.193398 L-Arginine + 0.0261242 CTP + 0.261005 L-Glutamine + 0.216753 L-Serine + 0.00793966 TPP + 0.00793966 Cu2+ + 0.113498 L-Methionine + 0.0282247 UTP + 0.00793966 Ca2+ + 0.0544956 L-Tryptophan + 0.176189 L-Phenylalanine + 41.257 H+ + 0.11104 L-Tyrosine + 0.056954 L-Cysteine + 0.00793966 Tetrahydrofolate + 0.00793966 Cl- + 0.34746 L-Leucine + 0.0156416 dATP + 0.00793966 Putrescine + 0.0819482 L-Histidine + 0.161028 L-Proline + 0.148326 L-Asparagine + 0.00793966 Co2+ + 0.307716 L-Valine + 0.186842 L-Threonine + 0.00793966 Calomide + 0.00793966 10-Formyltetrahydrofolate + 0.00793966 K+ + 0.00793966 Riboflavin + 0.011234 dGTP + 0.00793966 Mg + 0.00793966 Spermidine + 0.270429 L-Isoleucine + 0.00793966 5-Methyltetrahydrofolate + 0.011234 dCTP + 0.0156416 TTP + 0.00793966 Siroheme + 0.00180606 Bactoprenyl diphosphate + 0.00793966 Fe2+ + 0.00793966 fe3 + 0.00180606 tcam + 0.00793966 ACP + 0.00793966 2-Demethylmenaquinone 8 + 0.00793966 Menaquinone 8 + 0.00858713 phosphatidylethanolamine dioctadecanoyl + 0.00858713 Phosphatidylglycerol dioctadecanoyl + 0.00793966 Ubiquinone-8 + 0.00180606 Peptidoglycan polymer (n subunits) + 0.00180606 glycerol teichoic acid (n=45), linked, unsubstituted + 0.00180606 glycerol teichoic acid (n=45), linked, D-ala substituted + 0.00180606 glycerol teichoic acid (n=45), linked, glucose substituted + 0.00858713 Diisoheptadecanoylphosphatidylethanolamine + 0.00858713 Dianteisoheptadecanoylphosphatidylethanolamine + 0.00858713 Diisoheptadecanoylphosphatidylglycerol + 0.00858713 Dianteisoheptadecanoylphosphatidylglycerol + 0.00180606 Stearoyllipoteichoic acid (n=24), linked, unsubstituted + 0.00180606 Isoheptadecanoyllipoteichoic acid (n=24), linked, unsubstituted + 0.00180606 Anteisoheptadecanoyllipoteichoic acid (n=24), linked, unsubstituted + 0.00180606 Stearoyllipoteichoic acid (n=24), linked, glucose substituted + 0.00180606 Isoheptadecanoyllipoteichoic acid (n=24), linked, glucose substituted + 0.00180606 Anteisoheptadecanoyllipoteichoic acid (n=24), linked, glucose substituted + 0.00180606 Stearoyllipoteichoic acid (n=24), linked, N-acetyl-D-glucosamine + 0.00180606 Isoheptadecanoyllipoteichoic acid (n=24), linked, N-acetyl-D-glucosamine + 0.00180606 Anteisoheptadecanoyllipoteichoic acid (n=24), linked, N-acetyl-D-glucosamine + 0.00180606 Stearoyllipoteichoic acid (n=24), linked, D-alanine substituted + 0.00180606 Isoheptadecanoyllipoteichoic acid (n=24), linked, D-alanine substituted + 0.00180606 Anteisoheptadecanoyllipoteichoic acid (n=24), linked, D-alanine substituted + 0.00858713 Stearoylcardiolipin (B. subtilis) + 0.00858713 Isoheptadecanoylcardiolipin (B. subtilis) + 0.00858713 Anteisoheptadecanoylcardiolipin (B. subtilis) + Protein biosynthesis + DNA replication + RNA transcription => 45.354 H2O + 41.257 ADP + 41.2491 Phosphate + 0.184898 PPi + 0.00793966 Dimethylbenzimidazole + 0.00793966 Cobinamide + Biomass + 0.00793966 apo-ACP + 0.00722423 Peptidoglycan polymer (n-1 subunits) in the cytosol. GramPositiveBiomass auto biomass, no gene assigned.
- Undecaprenyl-diphospho-N-acetylmuramoyl--N-acetylglucosamine-L-ala-D-glu-meso-2-6-diaminopimeloyl-D-ala-D-ala + Peptidoglycan polymer (n-1 subunits) <=> Bactoprenyl diphosphate + Peptidoglycan polymer (n subunits) in the cytosol. Peptidoglycan subunit synthesis, encoded by DESMER_RS10450 and DESMER_RS00720.
- Prenol-45n teichoic acid + Peptidoglycan polymer (n-1 subunits) => H+ + Undecaprenylphosphate + glycerol teichoic acid (n=45), linked, unsubstituted in the cytosol. Teichoic acid (unsubstituted) export (EC 3.6.3.40), no gene assigned.
- Prenol-45n teichoic acid-alanine substituted + Peptidoglycan polymer (n-1 subunits) => H+ + Undecaprenylphosphate + glycerol teichoic acid (n=45), linked, D-ala substituted in the cytosol. Teichoic acid (D-alanine substituted) export (EC 3.6.3.40), no gene assigned.
- Prenol-45n teichoic acid-glucose substituted + Peptidoglycan polymer (n-1 subunits) => H+ + Undecaprenylphosphate + glycerol teichoic acid (n=45), linked, glucose substituted in the cytosol. Teichoic acid (glucose substituted) export (EC 3.6.3.40), no gene assigned.
- Glycerol-3-phosphate + CDP-1,2-dianteisoheptadecanoylglycerol <=> CMP + Dianteisoheptadecanoylphosphatidylglycerophosphate in the cytosol. anteisoheptadecanoyl-CDPdiacylglycerol:sn-glycerol-3-phosphate 3-phosphatidyltransferase (EC 2.7.8.5), encoded by DESMER_RS06850 and DESMER_RS13220.
- H2O + Dianteisoheptadecanoylphosphatidylglycerophosphate => Phosphate + H+ + Dianteisoheptadecanoylphosphatidylglycerol in the cytosol. anteisoheptadecanoyl-Phosphatidylglycerophosphate phosphohydrolase (EC 3.1.3.27), no gene assigned.
- 2 Dianteisoheptadecanoylphosphatidylglycerol <=> Glycerol + Anteisoheptadecanoylcardiolipin (B. subtilis) in the cytosol. anteisoheptadecanoyl-cardiolipin synthase, encoded by DESMER_RS10695 and DESMER_RS05365.
- 2 Phosphatidylglycerol dioctadecanoyl <=> Glycerol + Stearoylcardiolipin (B. subtilis) in the cytosol. stearoyl-cardiolipin synthase, encoded by DESMER_RS10695 and DESMER_RS05365.
- 2 Diisoheptadecanoylphosphatidylglycerol <=> Glycerol + Isoheptadecanoylcardiolipin (B. subtilis) in the cytosol. isoheptadecanoyl-cardiolipin synthase, encoded by DESMER_RS10695 and DESMER_RS05365.
- 2 Phosphatidylglycerol ditetradecanoyl <=> Glycerol + Myristoylcardiolipin (B. subtilis) in the cytosol. myristoyl-cardiolipin synthase, encoded by DESMER_RS10695 and DESMER_RS05365.
- 2 Diisohexadecanoylphosphatidylglycerol <=> Glycerol + Isohexadecanoylcardiolipin (B. subtilis) in the cytosol. isohexadecanoyl-cardiolipin synthase, encoded by DESMER_RS10695 and DESMER_RS05365.
- 2 Diisopentadecanoylphosphatidylglycerol <=> Glycerol + Isopentadecanoylcardiolipin (B. subtilis) in the cytosol. isopentadecanoyl-cardiolipin synthase, encoded by DESMER_RS10695 and DESMER_RS05365.
- 2 Phosphatidylglycerol dihexadecanoyl <=> Glycerol + Palmitoylcardiolipin (B. subtilis) in the cytosol. palmitoyl-cardiolipin synthase, encoded by DESMER_RS10695 and DESMER_RS05365.
- 2 Diisotetradecanoylphosphatidylglycerol <=> Glycerol + Isotetradecanoylcardiolipin (B. subtilis) in the cytosol. isotetradecanoyl-cardiolipin synthase, encoded by DESMER_RS10695 and DESMER_RS05365.
- 2 Dianteisopentadecanoylphosphatidylglycerol <=> Glycerol + Anteisopentadecanoylcardiolipin (B. subtilis) in the cytosol. anteisopentadecanoyl-cardiolipin synthase, encoded by DESMER_RS10695 and DESMER_RS05365.
- Glycerol-3-phosphate + fa12coa => CoA + 1-anteisoheptadecanoyl-sn-glycerol 3-phosphate in the cytosol. anteisoheptadecanoyl-glycerol-3-phosphate O-acyltransferase (EC 2.3.1.15), encoded by DESMER_RS18005 and DESMER_RS05425.
- CoA + 2 H+ + 12-methyl-tetra-decanoyl-ACP <=> fa4coa + ACP in the cytosol. 12-methyl-tetra-decanoyl-ACP:[acyl-carrier-protein] transferase (EC 2.3.1.0), encoded by DESMER_RS17990.
- Glycerol-3-phosphate + fa4coa => CoA + 1-anteisopentadecanoyl-sn-glycerol 3-phosphate in the cytosol. anteisopentadecanoyl-glycerol-3-phosphate O-acyltransferase (EC 2.3.1.15), encoded by DESMER_RS18005 and DESMER_RS05425.
- fa4coa + 1-anteisopentadecanoyl-sn-glycerol 3-phosphate => CoA + H+ + 1,2-dianteisopentadecanoyl-sn-glycerol 3-phosphate in the cytosol. anteisopentadecanoyl-1-acylglycerol-3-phosphate O-acyltransferase (EC 2.3.1.51), encoded by DESMER_RS11520 and DESMER_RS05395 and DESMER_RS03135 and DESMER_RS15475.
- CTP + 1,2-dianteisopentadecanoyl-sn-glycerol 3-phosphate <=> PPi + H+ + CDP-1,2-dianteisopentadecanoylglycerol in the cytosol. anteisopentadecanoyl-phosphatidate cytidylyltransferase (EC 2.7.7.41), encoded by DESMER_RS17695 and DESMER_RS11540.
- L-Serine + CDP-1,2-dianteisopentadecanoylglycerol => CMP + 2 H+ + Dianteisopentadecanoylphosphatidylserine in the cytosol. anteisopentadecanoyl-CDPdiacylglycerol-serine O-phosphatidyltransferase (EC 2.7.8.8), encoded by DESMER_RS11560 and DESMER_RS12770.
- 2 H+ + Dianteisopentadecanoylphosphatidylserine <=> CO2 + Dianteisopentadecanoylphosphatidylethanolamine in the cytosol. anteisopentadecanoyl-phosphatidylserine decarboxylase (EC 4.1.1.65), encoded by DESMER_RS17070.
- Glycerol-3-phosphate + CDP-1,2-dianteisopentadecanoylglycerol <=> CMP + Dianteisopentadecanoylphosphatidylglycerophosphate in the cytosol. anteisopentadecanoyl-CDPdiacylglycerol:sn-glycerol-3-phosphate 3-phosphatidyltransferase (EC 2.7.8.5), encoded by DESMER_RS06850 and DESMER_RS13220.
- ATP + 1,2-Dianteisopentadecanoyl-sn-glycerol <=> ADP + 1,2-dianteisopentadecanoyl-sn-glycerol 3-phosphate in the cytosol. anteisopentadecanoyl-Diacylglycerol kinase (EC 2.7.1.107), encoded by DESMER_RS19205.
- CoA + 2 H+ + 12-methyl-tridecanoyl-ACP <=> fa1coa + ACP in the cytosol. 12-methyl-tridecanoyl-ACP:[acyl-carrier-protein] transferase (EC 2.3.1.0), encoded by DESMER_RS17990.
- fa1coa + 1-isotetradecanoyl-sn-glycerol 3-phosphate => CoA + H+ + 1,2-diisotetradecanoyl-sn-glycerol 3-phosphate in the cytosol. isotetradecanoyl-1-acylglycerol-3-phosphate O-acyltransferase (EC 2.3.1.51), encoded by DESMER_RS11520 and DESMER_RS05395 and DESMER_RS03135 and DESMER_RS15475.
- CTP + 1,2-diisotetradecanoyl-sn-glycerol 3-phosphate <=> PPi + H+ + CDP-1,2-diisotetradecanoylglycerol in the cytosol. isotetradecanoyl-phosphatidate cytidylyltransferase (EC 2.7.7.41), encoded by DESMER_RS17695 and DESMER_RS11540.
- L-Serine + CDP-1,2-diisotetradecanoylglycerol => CMP + 2 H+ + Diisotetradecanoylphosphatidylserine in the cytosol. isotetradecanoyl-CDPdiacylglycerol-serine O-phosphatidyltransferase (EC 2.7.8.8), encoded by DESMER_RS11560 and DESMER_RS12770.
- 2 H+ + Diisotetradecanoylphosphatidylserine <=> CO2 + Diisotetradecanoylphosphatidylethanolamine in the cytosol. isotetradecanoyl-phosphatidylserine decarboxylase (EC 4.1.1.65), encoded by DESMER_RS17070.
- Glycerol-3-phosphate + CDP-1,2-diisotetradecanoylglycerol <=> CMP + Diisotetradecanoylphosphatidylglycerophosphate in the cytosol. isotetradecanoyl-CDPdiacylglycerol:sn-glycerol-3-phosphate 3-phosphatidyltransferase (EC 2.7.8.5), encoded by DESMER_RS06850 and DESMER_RS13220.
- ATP + 1,2-Diisotetradecanoyl-sn-glycerol <=> ADP + 1,2-diisotetradecanoyl-sn-glycerol 3-phosphate in the cytosol. isotetradecanoyl-Diacylglycerol kinase (EC 2.7.1.107), encoded by DESMER_RS19205.
- Glycerol-3-phosphate + fa1coa => CoA + 1-isotetradecanoyl-sn-glycerol 3-phosphate in the cytosol. isotetradecanoyl-glycerol-3-phosphate O-acyltransferase (EC 2.3.1.15), encoded by DESMER_RS18005 and DESMER_RS05425.
- CoA + 2 H+ + 15-methyl-hexa-decanoyl-ACP <=> fa11coa + ACP in the cytosol. 15-methyl-hexa-decanoyl-ACP:[acyl-carrier-protein] transferase (EC 2.3.1.0), encoded by DESMER_RS17990.
- Glycerol-3-phosphate + fa11coa => CoA + 1-isoheptadecanoyl-sn-glycerol 3-phosphate in the cytosol. isoheptadecanoyl-glycerol-3-phosphate O-acyltransferase (EC 2.3.1.15), encoded by DESMER_RS18005 and DESMER_RS05425.
- fa11coa + 1-isoheptadecanoyl-sn-glycerol 3-phosphate => CoA + H+ + 1,2-diisoheptadecanoyl-sn-glycerol 3-phosphate in the cytosol. isoheptadecanoyl-1-acylglycerol-3-phosphate O-acyltransferase (EC 2.3.1.51), encoded by DESMER_RS11520 and DESMER_RS05395 and DESMER_RS03135 and DESMER_RS15475.
- ATP + 1,2-Diisoheptadecanoyl-sn-glycerol <=> ADP + 1,2-diisoheptadecanoyl-sn-glycerol 3-phosphate in the cytosol. isoheptadecanoyl-Diacylglycerol kinase (EC 2.7.1.107), encoded by DESMER_RS19205.
- CTP + 1,2-diisoheptadecanoyl-sn-glycerol 3-phosphate <=> PPi + H+ + CDP-1,2-diisoheptadecanoylglycerol in the cytosol. isoheptadecanoyl-phosphatidate cytidylyltransferase (EC 2.7.7.41), encoded by DESMER_RS17695 and DESMER_RS11540.
- L-Serine + CDP-1,2-diisoheptadecanoylglycerol => CMP + 2 H+ + Diisoheptadecanoylphosphatidylserine in the cytosol. isoheptadecanoyl-CDPdiacylglycerol-serine O-phosphatidyltransferase (EC 2.7.8.8), encoded by DESMER_RS11560 and DESMER_RS12770.
- 2 H+ + Diisoheptadecanoylphosphatidylserine <=> CO2 + Diisoheptadecanoylphosphatidylethanolamine in the cytosol. isoheptadecanoyl-phosphatidylserine decarboxylase (EC 4.1.1.65), encoded by DESMER_RS17070.
- Glycerol-3-phosphate + CDP-1,2-diisoheptadecanoylglycerol <=> CMP + Diisoheptadecanoylphosphatidylglycerophosphate in the cytosol. isoheptadecanoyl-CDPdiacylglycerol:sn-glycerol-3-phosphate 3-phosphatidyltransferase (EC 2.7.8.5), encoded by DESMER_RS06850 and DESMER_RS13220.
- H2O + Diisoheptadecanoylphosphatidylglycerophosphate => Phosphate + H+ + Diisoheptadecanoylphosphatidylglycerol in the cytosol. isoheptadecanoyl-Phosphatidylglycerophosphate phosphohydrolase (EC 3.1.3.27), no gene assigned.
- Isovaleryl-CoA + ACP <=> CoA + H+ + isovaleryl-ACP in the cytosol. 3-methylbutanoyl-CoA:[acyl-carrier-protein] transferase (EC 2.3.1.0), encoded by DESMER_RS17990.
- Malonyl-acyl-carrierprotein- + isovaleryl-ACP => CO2 + ACP + 5-methyl-3-oxo-hexanoyl-ACP in the cytosol. 3-methylbutanoyl-ACP:malonyl-[acyl-carrier-protein] C-acyltransferase (decarboxylating) (EC 2.3.1.0), encoded by DESMER_RS18000 and DESMER_RS10220 and DESMER_RS17970.
- NADPH + H+ + 5-methyl-3-oxo-hexanoyl-ACP <=> NADP + 5-methyl-3-hydroxy-hexanoyl-ACP in the cytosol. 5-methyl-3-oxo-hexanoyl-ACP:NADP+ oxidoreductase (EC 1.1.1.0), encoded by DESMER_RS17985 and DESMER_RS09260 and DESMER_RS19140 and DESMER_RS19815 and DESMER_RS02715 and DESMER_RS07865 and DESMER_RS08600.
- 5-methyl-3-hydroxy-hexanoyl-ACP => H2O + 5-methyl-trans-hex-2-enoyl-ACP in the cytosol. 5-methyl-3-hydroxy-hexanoyl-ACP hydro-lyase (EC 4.2.1.0), no gene assigned.
- NADH + H+ + 5-methyl-trans-hex-2-enoyl-ACP => NAD + 5-methyl-hexanoyl-ACP in the cytosol. 5-methyl-trans-hex-2-enoyl-ACP:NAD+ oxidoreductase (A-specific) (EC 1.3.1.0), no gene assigned.
- Malonyl-acyl-carrierprotein- + 5-methyl-hexanoyl-ACP => CO2 + ACP + 7-methyl-3-oxo-octanoyl-ACP in the cytosol. 5-methyl-hexanoyl-ACP:malonyl-[acyl-carrier-protein] C-acyltransferase (decarboxylating) (EC 2.3.1.0), encoded by DESMER_RS18000 and DESMER_RS10220 and DESMER_RS17970.
- NADPH + H+ + 7-methyl-3-oxo-octanoyl-ACP <=> NADP + 7-methyl-3-hydroxy-octanoyl-ACP in the cytosol. 7-methyl-3-oxo-octanoyl-ACP:NADP+ oxidoreductase (EC 1.1.1.0), encoded by DESMER_RS17985 and DESMER_RS09260 and DESMER_RS19140 and DESMER_RS19815 and DESMER_RS02715 and DESMER_RS07865 and DESMER_RS08600.
- 7-methyl-3-hydroxy-octanoyl-ACP => H2O + 7-methyl-trans-oct-2-enoyl-ACP in the cytosol. 7-methyl-3-hydroxy-octanoyl-ACP hydro-lyase (EC 4.2.1.0), no gene assigned.
- NADH + H+ + 7-methyl-trans-oct-2-enoyl-ACP => NAD + 7-methyl-octanoyl-ACP in the cytosol. 7-methyl-trans-oct-2-enoyl-ACP:NAD+ oxidoreductase (A-specific) (EC 1.3.1.0), no gene assigned.
- Malonyl-acyl-carrierprotein- + 7-methyl-octanoyl-ACP => CO2 + ACP + 9-methyl-3-oxo-decanoyl-ACP in the cytosol. 7-methyl-octanoyl-ACP:malonyl-[acyl-carrier-protein] C-acyltransferase (decarboxylating) (EC 2.3.1.0), encoded by DESMER_RS18000 and DESMER_RS10220 and DESMER_RS17970.
- NADPH + H+ + 9-methyl-3-oxo-decanoyl-ACP <=> NADP + 9-methyl-3-hydroxy-decanoyl-ACP in the cytosol. 9-methyl-3-oxo-decanoyl-ACP:NADP+ oxidoreductase (EC 1.1.1.0), encoded by DESMER_RS17985 and DESMER_RS09260 and DESMER_RS19140 and DESMER_RS19815 and DESMER_RS02715 and DESMER_RS07865 and DESMER_RS08600.
- 9-methyl-3-hydroxy-decanoyl-ACP => H2O + 9-methyl-trans-dec-2-enoyl-ACP in the cytosol. 9-methyl-3-hydroxy-decanoyl-ACP hydro-lyase (EC 4.2.1.0), no gene assigned.
- NADH + H+ + 9-methyl-trans-dec-2-enoyl-ACP => NAD + 9-methyl-decanoyl-ACP in the cytosol. 9-methyl-trans-dec-2-enoyl-ACP:NAD+ oxidoreductase (A-specific) (EC 1.3.1.0), no gene assigned.
- Malonyl-acyl-carrierprotein- + 9-methyl-decanoyl-ACP => CO2 + ACP + 11-methyl-3-oxo-dodecanoyl-ACP in the cytosol. 9-methyl-decanoyl-ACP:malonyl-[acyl-carrier-protein] C-acyltransferase (decarboxylating) (EC 2.3.1.0), encoded by DESMER_RS18000 and DESMER_RS10220 and DESMER_RS17970.
- NADPH + H+ + 11-methyl-3-oxo-dodecanoyl-ACP <=> NADP + 11-methyl-3-hydroxy-dodecanoyl-ACP in the cytosol. 11-methyl-3-oxo-dodecanoyl-ACP:NADP+ oxidoreductase (EC 1.1.1.0), encoded by DESMER_RS17985 and DESMER_RS09260 and DESMER_RS19140 and DESMER_RS19815 and DESMER_RS02715 and DESMER_RS07865 and DESMER_RS08600.
- 11-methyl-3-hydroxy-dodecanoyl-ACP => H2O + 11-methyl-trans-dodec-2-enoyl-ACP in the cytosol. 11-methyl-3-hydroxy-dodecanoyl-ACP hydro-lyase (EC 4.2.1.0), no gene assigned.
- NADH + H+ + 11-methyl-trans-dodec-2-enoyl-ACP => NAD + 11-methyl-dodecanoyl-ACP in the cytosol. 11-methyl-trans-dodec-2-enoyl-ACP:NAD+ oxidoreductase (A-specific) (EC 1.3.1.0), no gene assigned.
- Malonyl-acyl-carrierprotein- + 11-methyl-dodecanoyl-ACP => CO2 + ACP + 13-methyl-3-oxo-tetra-decanoyl-ACP in the cytosol. 11-methyl-dodecanoyl-ACP:malonyl-[acyl-carrier-protein] C-acyltransferase (decarboxylating) (EC 2.3.1.0), encoded by DESMER_RS18000 and DESMER_RS10220 and DESMER_RS17970.
- NADPH + H+ + 13-methyl-3-oxo-tetra-decanoyl-ACP <=> NADP + 13-methyl-3-hydroxy-tetra-decanoyl-ACP in the cytosol. 13-methyl-3-oxo-tetra-decanoyl-ACP:NADP+ oxidoreductase (EC 1.1.1.0), encoded by DESMER_RS17985 and DESMER_RS09260 and DESMER_RS19140 and DESMER_RS19815 and DESMER_RS02715 and DESMER_RS07865 and DESMER_RS08600.
- 13-methyl-3-hydroxy-tetra-decanoyl-ACP => H2O + 13-methyl-trans-tetra-dec-2-enoyl-ACP in the cytosol. 13-methyl-3-hydroxy-tetra-decanoyl-ACP hydro-lyase (EC 4.2.1.0), no gene assigned.
- NADH + H+ + 13-methyl-trans-tetra-dec-2-enoyl-ACP => NAD + 13-methyl-tetra-decanoyl-ACP in the cytosol. 13-methyl-trans-tetra-dec-2-enoyl-ACP:NAD+ oxidoreductase (A-specific) (EC 1.3.1.0), no gene assigned.
- Malonyl-acyl-carrierprotein- + 13-methyl-tetra-decanoyl-ACP => CO2 + ACP + 15-methyl-3-oxo-hexa-decanoyl-ACP in the cytosol. 13-methyl-tetra-decanoyl-ACP:malonyl-[acyl-carrier-protein] C-acyltransferase (decarboxylating) (EC 2.3.1.0), encoded by DESMER_RS18000 and DESMER_RS10220 and DESMER_RS17970.
- NADPH + H+ + 15-methyl-3-oxo-hexa-decanoyl-ACP <=> NADP + 15-methyl-3-hydroxy-hexa-decanoyl-ACP in the cytosol. 15-methyl-3-oxo-hexa-decanoyl-ACP:NADP+ oxidoreductase (EC 1.1.1.0), encoded by DESMER_RS17985 and DESMER_RS09260 and DESMER_RS19140 and DESMER_RS19815 and DESMER_RS02715 and DESMER_RS07865 and DESMER_RS08600.
- 15-methyl-3-hydroxy-hexa-decanoyl-ACP => H2O + 15-methyl-trans-hexa-dec-2-enoyl-ACP in the cytosol. 15-methyl-3-hydroxy-hexa-decanoyl-ACP hydro-lyase (EC 4.2.1.0), no gene assigned.
- NADH + H+ + 15-methyl-trans-hexa-dec-2-enoyl-ACP => NAD + 15-methyl-hexa-decanoyl-ACP in the cytosol. 15-methyl-trans-hexa-dec-2-enoyl-ACP:NAD+ oxidoreductase (A-specific) (EC 1.3.1.0), no gene assigned.
- NADPH + H+ + 4-methyl-3-oxo-pentanoyl-ACP <=> NADP + 4-methyl-3-hydroxy-pentanoyl-ACP in the cytosol. 4-methyl-3-oxo-pentanoyl-ACP:NADP+ oxidoreductase (EC 1.1.1.0), encoded by DESMER_RS17985 and DESMER_RS09260 and DESMER_RS19140 and DESMER_RS19815 and DESMER_RS02715 and DESMER_RS07865 and DESMER_RS08600.
- NADPH + H+ + 4-methyl-3-oxo-hexanoyl-ACP <=> NADP + 4-methyl-3-hydroxy-hexanoyl-ACP in the cytosol. 4-methyl-3-oxo-hexanoyl-ACP:NADP+ oxidoreductase (EC 1.1.1.0), encoded by DESMER_RS17985 and DESMER_RS09260 and DESMER_RS19140 and DESMER_RS19815 and DESMER_RS02715 and DESMER_RS07865 and DESMER_RS08600.
- 4-methyl-3-hydroxy-hexanoyl-ACP => H2O + 4-methyl-trans-hex-2-enoyl-ACP in the cytosol. 4-methyl-3-hydroxy-hexanoyl-ACP hydro-lyase (EC 4.2.1.0), no gene assigned.
- NADH + H+ + 4-methyl-trans-hex-2-enoyl-ACP => NAD + 4-methyl-hexanoyl-ACP in the cytosol. 4-methyl-trans-hex-2-enoyl-ACP:NAD+ oxidoreductase (A-specific) (EC 1.3.1.0), no gene assigned.
- Malonyl-acyl-carrierprotein- + 4-methyl-hexanoyl-ACP => CO2 + ACP + 6-methyl-3-oxo-octanoyl-ACP in the cytosol. 4-methyl-hexanoyl-ACP:malonyl-[acyl-carrier-protein] C-acyltransferase (decarboxylating) (EC 2.3.1.0), encoded by DESMER_RS18000 and DESMER_RS10220 and DESMER_RS17970.
- NADPH + H+ + 6-methyl-3-oxo-octanoyl-ACP <=> NADP + 6-methyl-3-hydroxy-octanoyl-ACP in the cytosol. 6-methyl-3-oxo-octanoyl-ACP:NADP+ oxidoreductase (EC 1.1.1.0), encoded by DESMER_RS17985 and DESMER_RS09260 and DESMER_RS19140 and DESMER_RS19815 and DESMER_RS02715 and DESMER_RS07865 and DESMER_RS08600.
- 6-methyl-3-hydroxy-octanoyl-ACP => H2O + 6-methyl-trans-oct-2-enoyl-ACP in the cytosol. 6-methyl-3-hydroxy-octanoyl-ACP hydro-lyase (EC 4.2.1.0), no gene assigned.
- NADH + H+ + 6-methyl-trans-oct-2-enoyl-ACP => NAD + 6-methyl-octanoyl-ACP in the cytosol. 6-methyl-trans-oct-2-enoyl-ACP:NAD+ oxidoreductase (A-specific) (EC 1.3.1.0), no gene assigned.
- Malonyl-acyl-carrierprotein- + 6-methyl-octanoyl-ACP => CO2 + ACP + 8-methyl-3-oxo-decanoyl-ACP in the cytosol. 6-methyl-octanoyl-ACP:malonyl-[acyl-carrier-protein] C-acyltransferase (decarboxylating) (EC 2.3.1.0), encoded by DESMER_RS18000 and DESMER_RS10220 and DESMER_RS17970.
- NADPH + H+ + 8-methyl-3-oxo-decanoyl-ACP <=> NADP + 8-methyl-3-hydroxy-decanoyl-ACP in the cytosol. 8-methyl-3-oxo-decanoyl-ACP:NADP+ oxidoreductase (EC 1.1.1.0), encoded by DESMER_RS17985 and DESMER_RS09260 and DESMER_RS19140 and DESMER_RS19815 and DESMER_RS02715 and DESMER_RS07865 and DESMER_RS08600.
- 8-methyl-3-hydroxy-decanoyl-ACP => H2O + 8-methyl-trans-dec-2-enoyl-ACP in the cytosol. 8-methyl-3-hydroxy-decanoyl-ACP hydro-lyase (EC 4.2.1.0), no gene assigned.
- NADH + H+ + 8-methyl-trans-dec-2-enoyl-ACP => NAD + 8-methyl-decanoyl-ACP in the cytosol. 8-methyl-trans-dec-2-enoyl-ACP:NAD+ oxidoreductase (A-specific) (EC 1.3.1.0), no gene assigned.
- Malonyl-acyl-carrierprotein- + 8-methyl-decanoyl-ACP => CO2 + ACP + 10-methyl-3-oxo-dodecanoyl-ACP in the cytosol. 8-methyl-decanoyl-ACP:malonyl-[acyl-carrier-protein] C-acyltransferase (decarboxylating) (EC 2.3.1.0), encoded by DESMER_RS18000 and DESMER_RS10220 and DESMER_RS17970.
- NADPH + H+ + 10-methyl-3-oxo-dodecanoyl-ACP <=> NADP + 10-methyl-3-hydroxy-dodecanoyl-ACP in the cytosol. 10-methyl-3-oxo-dodecanoyl-ACP:NADP+ oxidoreductase (EC 1.1.1.0), encoded by DESMER_RS17985 and DESMER_RS09260 and DESMER_RS19140 and DESMER_RS19815 and DESMER_RS02715 and DESMER_RS07865 and DESMER_RS08600.
- 10-methyl-3-hydroxy-dodecanoyl-ACP => H2O + 10-methyl-trans-dodec-2-enoyl-ACP in the cytosol. 10-methyl-3-hydroxy-dodecanoyl-ACP hydro-lyase (EC 4.2.1.0), no gene assigned.
- NADH + H+ + 10-methyl-trans-dodec-2-enoyl-ACP => NAD + 10-methyl-dodecanoyl-ACP in the cytosol. 10-methyl-trans-dodec-2-enoyl-ACP:NAD+ oxidoreductase (A-specific) (EC 1.3.1.0), no gene assigned.
- Malonyl-acyl-carrierprotein- + 10-methyl-dodecanoyl-ACP => CO2 + ACP + 12-methyl-3-oxo-tetra-decanoyl-ACP in the cytosol. 10-methyl-dodecanoyl-ACP:malonyl-[acyl-carrier-protein] C-acyltransferase (decarboxylating) (EC 2.3.1.0), encoded by DESMER_RS18000 and DESMER_RS10220 and DESMER_RS17970.
- NADPH + H+ + 12-methyl-3-oxo-tetra-decanoyl-ACP <=> NADP + 12-methyl-3-hydroxy-tetra-decanoyl-ACP in the cytosol. 12-methyl-3-oxo-tetra-decanoyl-ACP:NADP+ oxidoreductase (EC 1.1.1.0), encoded by DESMER_RS17985 and DESMER_RS09260 and DESMER_RS19140 and DESMER_RS19815 and DESMER_RS02715 and DESMER_RS07865 and DESMER_RS08600.
- 12-methyl-3-hydroxy-tetra-decanoyl-ACP => H2O + 12-methyl-trans-tetra-dec-2-enoyl-ACP in the cytosol. 12-methyl-3-hydroxy-tetra-decanoyl-ACP hydro-lyase (EC 4.2.1.0), no gene assigned.
- NADH + H+ + 12-methyl-trans-tetra-dec-2-enoyl-ACP => NAD + 12-methyl-tetra-decanoyl-ACP in the cytosol. 12-methyl-trans-tetra-dec-2-enoyl-ACP:NAD+ oxidoreductase (A-specific) (EC 1.3.1.0), no gene assigned.
- Malonyl-acyl-carrierprotein- + 12-methyl-tetra-decanoyl-ACP => CO2 + ACP + 14-methyl-3-oxo-hexa-decanoyl-ACP in the cytosol. 12-methyl-tetra-decanoyl-ACP:malonyl-[acyl-carrier-protein] C-acyltransferase (decarboxylating) (EC 2.3.1.0), encoded by DESMER_RS18000 and DESMER_RS10220 and DESMER_RS17970.
- NADPH + H+ + 14-methyl-3-oxo-hexa-decanoyl-ACP <=> NADP + 14-methyl-3-hydroxy-hexa-decanoyl-ACP in the cytosol. 14-methyl-3-oxo-hexa-decanoyl-ACP:NADP+ oxidoreductase (EC 1.1.1.0), encoded by DESMER_RS17985 and DESMER_RS09260 and DESMER_RS19140 and DESMER_RS19815 and DESMER_RS02715 and DESMER_RS07865 and DESMER_RS08600.
- 14-methyl-3-hydroxy-hexa-decanoyl-ACP => H2O + 14-methyl-trans-hexa-dec-2-enoyl-ACP in the cytosol. 14-methyl-3-hydroxy-hexa-decanoyl-ACP hydro-lyase (EC 4.2.1.0), no gene assigned.